glycogen biosynthesis I (from ADP-D-Glucose) in an organism or community that the file does not name
Subsystem of Cecum.out.p_ctg.gfa.seq.fa.len.circular.fa.085 (ParkinsonLab/ChickenGIT_modeling), a genome-scale metabolic model of an organism or community that the file does not name. It holds 5 reactions and 1 gene.

- Glucose-1-phosphate ⇌ D-glucose-6-phosphate in the cytosol. alpha-D-Glucose 1-phosphate 1,6-phosphomutase (EC 5.4.2.2, 2.7.5.1), encoded by Cecum_out_p_ctg_gfa_seq_fa_len_circular__375177_373840.
- Ribose 1-phosphate ⇌ ribose-5-phosphate in the cytosol. D-Ribose 1,5-phosphomutase (EC 5.4.2.2, 2.7.5.1), encoded by Cecum_out_p_ctg_gfa_seq_fa_len_circular__375177_373840.
- alpha-D-Hexose 1-phosphate ⇌ alpha-D-Hexose 6-phosphate in the cytosol. alpha-D-Hexose 1-phosphate 1,6-phosphomutase (EC 5.4.2.2, 2.7.5.1), encoded by Cecum_out_p_ctg_gfa_seq_fa_len_circular__375177_373840.
- Glucose-1-phosphate ⇌ beta-D-Glucose 6-phosphate in the cytosol. alpha-D-glucose 1,6-phosphomutase (EC 5.4.2.2, 2.7.5.1), encoded by Cecum_out_p_ctg_gfa_seq_fa_len_circular__375177_373840.
- Ribose 1-phosphate ⇌ alpha-D-Ribose 5-phosphate in the cytosol. D-Ribose 1,5-phosphomutase (EC 5.4.2.2, 2.7.5.1), encoded by Cecum_out_p_ctg_gfa_seq_fa_len_circular__375177_373840.